akk_GCF_018847015.1 (Zhangjyfree/fast-mic-manuscript): L-homocysteine biosynthesis
Organism: an organism or community that the file does not name
3 reactions and 3 genes.

- MTTL + O-Acetyl-L-homoserine → H+ + L-Methionine + Acetate in the cytosol. O-acetyl-L-homoserine:methanethiol 3-amino-3-carboxypropyltransferase (EC 2.5.1.49), encoded by NZ_CP072018_1_1024 or NZ_CP072018_1_2233.
- O-Acetyl-L-homoserine + H2S → Homocysteine + Acetate in the cytosol. O-acetyl-L-homoserine:hydrogen sulfide S-(3-amino-3-carboxypropyl)transferase (EC 2.5.1.49), encoded by NZ_CP072018_1_1024 or NZ_CP072018_1_2233.
- O-Acetyl-L-serine + H2S2O3 + trdrd → H+ + Acetate + L-Cysteine + trdox + Sulfite in the cytosol. O3-acetyl-L-serine:thiosulfate 2-amino-2-carboxyethyltransferase (reducing, L-cysteine-forming) (EC 2.5.1.49), encoded by NZ_CP072018_1_1024 or NZ_CP072018_1_2232 or NZ_CP072018_1_2233.